One subsystem of 1249615.4 (emmamglass/PATHGENN), a genome-scale metabolic model of Mycobacterium tuberculosis K: 5 reactions and 7 genes.
The model file names no subsystems; reactions are grouped by the subsystem or pathway that their identifiers have in BiGG, VMH, KEGG or MetaCyc, so a group may be only a fragment of its pathway.
The model names genes by KEGG entries, such as mtu:Rv1731. These are probably homologs, not this organism's own genes.

reaction | equation | compartment | EC | gene rule | PMID
glutarate-semialdehyde:NAD+ oxidoreductase | 5-Oxopentanoate + H2O + NAD <-> Glutarate + NADH + 2 H+ | cytosol | 1.2.1.20 | mtu:Rv1731 or mtg:MRGA327_01485 | -
2,5-Diaminohexanoate:NAD+ oxidoreductase (deaminating) | 2,5-Diaminohexanoate + H2O + NAD <-> 2-Amino-5-oxohexanoate + NADH + NH3 + H+ | cytosol | 1.4.1.12 | mtg:MRGA327_06630 or mdu:MDUV_00200 or mtu:Rv0926c | -
2,5-Diaminohexanoate:NADP+ oxidoreductase (deaminating) | H2O + NADP + 2,5-Diaminohexanoate <-> NADPH + NH3 + H+ + 2-Amino-5-oxohexanoate | cytosol | 1.4.1.12 | mtg:MRGA327_06630 or mdu:MDUV_00200 or mtu:Rv0926c | -
L-lysine 6-monooxygenase (NADPH) | L-Lysine + NADPH + O2 -> N6-Hydroxy-L-lysine + H2O + NADP | cytosol | 1.14.13.59 | spoi:IMCC21906_00377 | -
Acetyl-CoA:N6-hydroxy-L-lysine 6-acetyltransferase | Acetyl-CoA + N6-Hydroxy-L-lysine -> N6-Acetyl-N6-hydroxylysine + CoA | cytosol | 2.3.1.102 | samb:SAM23877_5504 | -

Subsystem: Lysine degradation